A KEGG organism pathway
Organism: Candidatus Electrothrix communis (Prokaryotes > Bacteria > Thermodesulfobacteriota > Electrothrix) (part 5 of 6)
Projected from a reference pathway through KEGG orthologs, so not all of it need apply to this organism.

Further reactions
* 4-Hydroxybenzoate + all-trans-Polyprenyl diphosphate <=> 4-Hydroxy-3-polyprenylbenzoate. all-trans-Polyprenyl diphosphate + 4-Hydroxybenzoate <=> 4-Hydroxy-3-polyprenylbenzoate + Diphosphate (R05000, EC 2.5.1.39). Catalysed by 4-hydroxybenzoate polyprenyltransferase: QTN59_03615.
* 4-Hydroxy-3-polyprenylbenzoate <=> 2-Polyprenylphenol. 2-Polyprenylphenol + CO2 <=> 4-Hydroxy-3-polyprenylbenzoate (R04985, EC 4.1.1.98). Catalysed by flavin prenyltransferase: QTN59_01365.
* D-Glucuronate <=> L-Gulonate. L-Gulonate + NADP+ <=> D-Glucuronate + NADPH + H+ (R01481, EC 1.1.1.2). Catalysed by alcohol dehydrogenase (NADP+): QTN59_10180.
* N-Succinyl-2-L-amino-6-oxoheptanedioate <=> N-Succinyl-LL-2,6-diaminoheptanedioate. N-Succinyl-LL-2,6-diaminoheptanedioate + 2-Oxoglutarate <=> N-Succinyl-2-L-amino-6-oxoheptanedioate + L-Glutamate (R04475, EC 2.6.1.17). Catalysed by acetylornithine/N-succinyldiaminopimelate aminotransferase: QTN59_15810.
* (Z)-But-2-ene-1,2,3-tricarboxylate <=> (2S,3R)-3-Hydroxybutane-1,2,3-tricarboxylate. (2S,3R)-3-Hydroxybutane-1,2,3-tricarboxylate <=> (Z)-But-2-ene-1,2,3-tricarboxylate + H2O (R04425, EC 4.2.1.99). Catalysed by aconitate hydratase A / 2-methylisocitrate dehydratase: acnA.
* L-Leucine <=> 4-Methyl-2-oxopentanoate. L-Leucine + 2-Oxoglutarate <=> 4-Methyl-2-oxopentanoate + L-Glutamate (R01090, EC 2.6.1.42). Catalysed by branched-chain amino acid aminotransferase: QTN59_16455.
* Oxaloacetate <=> L-Aspartate. L-Aspartate + 2-Oxoglutarate <=> Oxaloacetate + L-Glutamate (R00355, EC 2.6.1.1). Catalysed by aspartate aminotransferase: QTN59_19175; aspartate aminotransferase: QTN59_10365.
* CO2 <=> Formylmethanofuran. Formylmethanofuran + 2 Oxidized ferredoxin + H2O <=> Methanofuran + 2 Reduced ferredoxin + CO2 + 2 H+ (R03015, EC 1.2.7.12). Catalysed by formylmethanofuran dehydrogenase subunit E: QTN59_08730, QTN59_16260.
* Coenzyme M 7-mercaptoheptanoylthreonine-phosphate heterodisulfide <=> Coenzyme B + Coenzyme M. Coenzyme B + Coenzyme M + 2 Oxidized ferredoxin <=> Coenzyme M 7-mercaptoheptanoylthreonine-phosphate heterodisulfide + 2 Reduced ferredoxin + 2 H+ (R11931, EC 1.8.7.3). Catalysed by heterodisulfide reductase subunit A2: QTN59_00715, QTN59_02615, QTN59_02645; heterodisulfide reductase subunit B2: QTN59_02655; heterodisulfide reductase subunit C2: QTN59_02650, QTN59_16375.
* Coenzyme M 7-mercaptoheptanoylthreonine-phosphate heterodisulfide <=> Coenzyme B + Coenzyme M. Coenzyme B + Coenzyme M + 2 Coenzyme F420 + 2 Reduced ferredoxin + 2 H+ <=> Coenzyme M 7-mercaptoheptanoylthreonine-phosphate heterodisulfide + 2 Reduced coenzyme F420 + 2 Oxidized ferredoxin (R11928, EC 1.8.98.4). Catalysed by heterodisulfide reductase subunit A2: QTN59_00715, QTN59_02615, QTN59_02645; heterodisulfide reductase subunit B2: QTN59_02655; heterodisulfide reductase subunit C2: QTN59_02650, QTN59_16375.
* Coenzyme M 7-mercaptoheptanoylthreonine-phosphate heterodisulfide <=> Coenzyme B + Coenzyme M. Coenzyme B + Coenzyme M + 2 Reduced ferredoxin + 2 H+ <=> Coenzyme M 7-mercaptoheptanoylthreonine-phosphate heterodisulfide + 2 Oxidized ferredoxin + 2 Hydrogen (R11943, EC 1.8.98.5). Catalysed by heterodisulfide reductase subunit A2: QTN59_00715, QTN59_02615, QTN59_02645; heterodisulfide reductase subunit B2: QTN59_02655; heterodisulfide reductase subunit C2: QTN59_02650, QTN59_16375; F420-non-reducing hydrogenase iron-sulfur subunit: QTN59_00720, QTN59_02635, QTN59_16380.
* Coenzyme M 7-mercaptoheptanoylthreonine-phosphate heterodisulfide <=> Coenzyme B + Coenzyme M. Coenzyme B + Coenzyme M + 2 Reduced ferredoxin + 2 CO2 + 2 H+ <=> Coenzyme M 7-mercaptoheptanoylthreonine-phosphate heterodisulfide + 2 Oxidized ferredoxin + 2 Formate (R11944, EC 1.8.98.6). Catalysed by formate dehydrogenase (coenzyme F420) beta subunit: QTN59_02640; heterodisulfide reductase subunit A2: QTN59_00715, QTN59_02615, QTN59_02645; heterodisulfide reductase subunit B2: QTN59_02655; heterodisulfide reductase subunit C2: QTN59_02650, QTN59_16375; F420-non-reducing hydrogenase iron-sulfur subunit: QTN59_00720, QTN59_02635, QTN59_16380.
* Anthraniloyl-CoA <=> 2-Methylquinolin-4-ol. Anthraniloyl-CoA + 2 Malonyl-CoA <=> 2-Methylquinolin-4-ol + 3 CO2 + 3 CoA (R12049, EC 2.3.1.-). Catalysed by acyl carrier protein: acpP (QTN59_14190), QTN59_14395, QTN59_14425, QTN59_15125, QTN59_15740, QTN59_15830.
* Indoleglycerol phosphate <=> Indole. Indoleglycerol phosphate <=> Indole + D-Glyceraldehyde 3-phosphate (R02340, EC 4.2.1.20). Catalysed by tryptophan synthase alpha chain: trpA; tryptophan synthase beta chain: trpB.
* Nitrogen <=> Ammonia. 16 ATP + Nitrogen + 8 Reduced ferredoxin + 8 H+ + 16 H2O <=> 16 Orthophosphate + 16 ADP + 8 Oxidized ferredoxin + 2 Ammonia + Hydrogen (R05185, EC 1.18.6.1). Catalysed by nitrogenase molybdenum-iron protein alpha chain: nifD (QTN59_09155); nitrogenase iron protein NifH: nifH (QTN59_09140); nitrogenase molybdenum-iron protein beta chain: nifK (QTN59_09160).
* Acetate <=> Acetyl-CoA. ATP + Acetate + CoA <=> AMP + Diphosphate + Acetyl-CoA (R00235, EC 6.2.1.1). Catalysed by acetyl-CoA synthetase: acs (QTN59_10370).
* Acetyl-CoA <=> 5-Methyl-5,6,7,8-tetrahydromethanopterin. Acetyl-CoA + 5,6,7,8-Tetrahydromethanopterin <=> CoA + 5-Methyl-5,6,7,8-tetrahydromethanopterin + CO (R09096). Catalysed by acetyl-CoA decarbonylase/synthase, CODH/ACS complex subunit gamma: acsC.
* Thiamin monophosphate <=> Thiamine. Thiamin monophosphate + H2O <=> Thiamine + Orthophosphate (R02135, EC 3.1.3.1, 3.1.3.100). Catalysed by alkaline phosphatase: QTN59_05005; ribosome biogenesis GTPase / thiamine phosphate phosphatase: rsgA (QTN59_12250), rsgA (QTN59_15245).
* UDP-N-acetyl-alpha-D-glucosamine <=> UDP-2-acetamido-2,6-dideoxy-beta-L-arabino-hexos-4-ulose. UDP-N-acetyl-alpha-D-glucosamine <=> UDP-2-acetamido-2,6-dideoxy-beta-L-arabino-hexos-4-ulose + H2O (R09697, EC 4.2.1.115). Catalysed by UDP-N-acetylglucosamine 4,6-dehydratase: QTN59_05335.
* Starch <=> Maltodextrin. Starch + n H2O <=> (n+1) Maltodextrin (R11261, EC 3.2.1.68). Catalysed by isoamylase: glgX (QTN59_10150).
* 7,8-Dihydroneopterin 3'-triphosphate <=> 6-Pyruvoyltetrahydropterin. 7,8-Dihydroneopterin 3'-triphosphate <=> 6-Pyruvoyltetrahydropterin + Triphosphate (R04286, EC 4.2.3.12). Catalysed by 6-pyruvoyltetrahydropterin/6-carboxytetrahydropterin synthase: queD.
* Ammonia <=> L-Glutamine. ATP + L-Glutamate + Ammonia <=> ADP + Orthophosphate + L-Glutamine (R00253, EC 6.3.1.2). Catalysed by glutamine synthetase: glnA (QTN59_17910).
* (2R)-3-Sulfolactate <=> 3-Sulfopyruvate. (2R)-3-Sulfolactate + NAD+ <=> 3-Sulfopyruvate + NADH + H+ (R07136, EC 1.1.1.37). Catalysed by malate dehydrogenase: mdh.
* L-Tyrosine <=> 3-(4-Hydroxyphenyl)pyruvate. L-Tyrosine + 2-Oxoglutarate <=> 3-(4-Hydroxyphenyl)pyruvate + L-Glutamate (R00734, EC 2.6.1.1, 2.6.1.9). Catalysed by aspartate aminotransferase: QTN59_19175; histidinol-phosphate aminotransferase: hisC; aspartate aminotransferase: QTN59_10365.
* O-Phospho-L-homoserine <=> L-Threonine. O-Phospho-L-homoserine + H2O <=> L-Threonine + Orthophosphate (R01466, EC 4.2.3.1). Catalysed by threonine synthase: thrC (QTN59_20085).
* Nitrate <=> Nitrite. 2 Ferrocytochrome + Nitrate <=> 2 Ferricytochrome + Nitrite + H2O (R03071, EC 1.9.6.1). Catalysed by nitrate reductase (cytochrome): napA.
* GTP <=> (8S)-3',8-Cyclo-7,8-dihydroguanosine 5'-triphosphate. GTP + S-Adenosyl-L-methionine + Reduced acceptor <=> (8S)-3',8-Cyclo-7,8-dihydroguanosine 5'-triphosphate + 5'-Deoxyadenosine + L-Methionine + Acceptor (R09394, EC 4.1.99.22). Catalysed by GTP 3',8-cyclase: moaA (QTN59_01855).
* (8S)-3',8-Cyclo-7,8-dihydroguanosine 5'-triphosphate <=> Precursor Z. (8S)-3',8-Cyclo-7,8-dihydroguanosine 5'-triphosphate + H2O <=> Precursor Z + Diphosphate (R11372, EC 4.6.1.17). Catalysed by cyclic pyranopterin monophosphate synthase: moaC (QTN59_00615).
* Adenylated molybdopterin <=> Molybdoenzyme molybdenum cofactor. Adenylated molybdopterin + Molybdate <=> Molybdoenzyme molybdenum cofactor + AMP + H2O (R09735, EC 2.10.1.1). Catalysed by molybdopterin molybdotransferase: QTN59_16860.
* 8-Amino-7-(carboxyamino)nonanoate <=> Dethiobiotin. 8-Amino-7-(carboxyamino)nonanoate + ATP <=> Dethiobiotin + ADP + Orthophosphate (R12934, EC 6.3.3.3). Catalysed by dethiobiotin synthetase: bioD.
* L-Glutamate + L-Cysteine <=> gamma-L-Glutamyl-L-cysteine. ATP + L-Glutamate + L-Cysteine <=> ADP + Orthophosphate + gamma-L-Glutamyl-L-cysteine (R00894, EC 6.3.2.2). Catalysed by glutamate---cysteine ligase / carboxylate-amine ligase: QTN59_03885.
* Decaprenol phosphate + UDP-N-acetyl-D-glucosamine <=> GlcNAc-pyrophosphoryldecaprenol. UDP-N-acetyl-D-glucosamine + Decaprenol phosphate <=> UMP + GlcNAc-pyrophosphoryldecaprenol (R12075, EC 2.7.8.35). Catalysed by UDP-GlcNAc:undecaprenyl-phosphate/decaprenyl-phosphate GlcNAc-1-phosphate transferase: QTN59_06760.
* 1-Acyl-sn-glycerol 3-phosphate <=> Phosphatidate. Phosphatidate + CoA <=> 1-Acyl-sn-glycerol 3-phosphate + Acyl-CoA (R02241, EC 2.3.1.51). Catalysed by 1-acyl-sn-glycerol-3-phosphate acyltransferase: QTN59_13340, QTN59_14405.
* (S)-1-Pyrroline-5-carboxylate <=> L-Proline. L-Proline + NAD+ <=> (S)-1-Pyrroline-5-carboxylate + NADH + H+ (R01248, EC 1.5.1.2). Catalysed by pyrroline-5-carboxylate reductase: proC.
* 4-Amino-5-hydroxymethyl-2-methylpyrimidine diphosphate + 4-Methyl-5-(2-phosphooxyethyl)thiazole <=> Thiamin monophosphate. 4-Amino-5-hydroxymethyl-2-methylpyrimidine diphosphate + 4-Methyl-5-(2-phosphooxyethyl)thiazole <=> Diphosphate + Thiamin monophosphate (R03223, EC 2.5.1.3). Catalysed by thiamine-phosphate pyrophosphorylase: thiE.
* N-Acetylmuramate <=> N-Acetylmuramic acid alpha-1-phosphate. N-Acetylmuramate + ATP <=> N-Acetylmuramic acid alpha-1-phosphate + ADP (R11024, EC 2.7.1.221). Catalysed by N-acetylmuramate 1-kinase: QTN59_01260.
* dTDP-4-oxo-6-deoxy-D-glucose <=> dTDP-4-amino-4,6-dideoxy-D-galactose. dTDP-4-amino-4,6-dideoxy-D-galactose + 2-Oxoglutarate <=> dTDP-4-oxo-6-deoxy-D-glucose + L-Glutamate (R04438, EC 2.6.1.59). Catalysed by dTDP-4-amino-4,6-dideoxygalactose transaminase: rffA (QTN59_05200).
* Succinate semialdehyde <=> Succinate. Succinate semialdehyde + NAD+ + H2O <=> Succinate + NADH + H+ (R00713, EC 1.2.1.16). Catalysed by succinate-semialdehyde dehydrogenase / glutarate-semialdehyde dehydrogenase: QTN59_14580.
* Succinate semialdehyde <=> Succinate. Succinate semialdehyde + NADP+ + H2O <=> Succinate + NADPH + H+ (R00714, EC 1.2.1.16, 1.2.1.79). Catalysed by succinate-semialdehyde dehydrogenase / glutarate-semialdehyde dehydrogenase: QTN59_14580.
* L-Arogenate <=> L-Phenylalanine. L-Arogenate <=> L-Phenylalanine + H2O + CO2 (R00691, EC 4.2.1.51). Catalysed by chorismate mutase / prephenate dehydratase: pheA.
* UDP-glucuronate <=> UDP-D-xylose. UDP-glucuronate <=> UDP-D-xylose + CO2 (R01384, EC 4.1.1.35). Catalysed by UDP-glucuronate decarboxylase: QTN59_21300.
* N-Acylsphingosine <=> Glucosylceramide. UDP-glucose + N-Acylsphingosine <=> UDP + Glucosylceramide (R01497, EC 2.4.1.80). Catalysed by ceramide glucosyltransferase: QTN59_17245.
* CO <=> Acetyl-CoA. Acetyl-CoA + Tetrahydrosarcinapterin <=> CoA + 5-Methyl-H4SPT + CO (R10219). Catalysed by acetyl-CoA decarbonylase/synthase, CODH/ACS complex subunit gamma: acsC.
* UDP-N-acetyl-alpha-D-glucosamine <=> UDP-N-acetyl-D-mannosamine (R00420, EC 5.1.3.14). Catalysed by UDP-N-acetylglucosamine 2-epimerase (non-hydrolysing): wecB (QTN59_09660).
* Hexadecanoic acid <=> Palmitoyl-CoA. ATP + Hexadecanoic acid + CoA <=> AMP + Palmitoyl-CoA + Diphosphate (R01280, EC 6.2.1.3). Catalysed by long-chain-fatty-acid---CoA ligase: QTN59_02975, QTN59_03855.
* Ubiquinone + NADH + H+ => Ubiquinol + NAD+. Ubiquinone + NADH + H+ + 4 H+ <=> Ubiquinol + NAD+ + 4 H+ (R11945, EC 7.1.1.2). Catalysed by NADH-quinone oxidoreductase subunit A: QTN59_06510; NADH-quinone oxidoreductase subunit C: QTN59_06520; NADH-quinone oxidoreductase subunit D: QTN59_04960; NADH-quinone oxidoreductase subunit H: nuoH (QTN59_04965); NADH-quinone oxidoreductase subunit I: QTN59_04975; NADH-quinone oxidoreductase subunit J: QTN59_04980; NADH-quinone oxidoreductase subunit K: nuoK (QTN59_04985); NADH-quinone oxidoreductase subunit L: nuoL (QTN59_04990); NADH-quinone oxidoreductase subunit M: QTN59_05010; NADH-quinone oxidoreductase subunit N: QTN59_05015.
* D-Ribose 5-phosphate <=> 5-Phospho-alpha-D-ribose 1-diphosphate. ATP + D-Ribose 5-phosphate <=> AMP + 5-Phospho-alpha-D-ribose 1-diphosphate (R01049, EC 2.7.6.1). Catalysed by ribose-phosphate pyrophosphokinase: prs (QTN59_05665), QTN59_10095.
* Plastoquinol + Oxidized plastocyanin => Plastoquinone + Reduced plastocyanin. Plastoquinol + 2 Oxidized plastocyanin + 2 H+ <=> Plastoquinone + 2 Reduced plastocyanin + 4 H+ (R03817, EC 7.1.1.6). Catalysed by cytochrome b6-f complex iron-sulfur subunit: QTN59_17195.
* Malonyl-[acyl-carrier protein] + Hexadecanoyl-[acp] <=> 3-Oxostearoyl-[acp]. Hexadecanoyl-[acp] + Malonyl-[acyl-carrier protein] <=> 3-Oxostearoyl-[acp] + Acyl-carrier protein + CO2 (R07762, EC 2.3.1.179, 2.3.1.41). Catalysed by 3-oxoacyl-[acyl-carrier-protein] synthase I: fabB, QTN59_15835; 3-oxoacyl-[acyl-carrier-protein] synthase II: fabF, QTN59_14400, QTN59_14440, QTN59_14445, QTN59_15735.
* 3-Oxostearoyl-[acp] <=> (3R)-3-Hydroxyoctadecanoyl-[acyl-carrier protein]. 3-Oxostearoyl-[acp] + NADPH + H+ <=> (3R)-3-Hydroxyoctadecanoyl-[acyl-carrier protein] + NADP+ (R07763, EC 1.1.1.100). Catalysed by 3-oxoacyl-[acyl-carrier protein] reductase: QTN59_09435, fabG, QTN59_15080, QTN59_18950.
* (3R)-3-Hydroxyoctadecanoyl-[acyl-carrier protein] <=> (2E)-Octadecenoyl-[acp]. (3R)-3-Hydroxyoctadecanoyl-[acyl-carrier protein] <=> (2E)-Octadecenoyl-[acp] + H2O (R07764, EC 2.3.1.-, 4.2.1.-). Catalysed by 3-hydroxyacyl-[acyl-carrier-protein] dehydratase: fabZ.
* (2E)-Octadecenoyl-[acp] <=> Octadecanoyl-[acyl-carrier protein]. (2E)-Octadecenoyl-[acp] + NADH + H+ <=> Octadecanoyl-[acyl-carrier protein] + NAD+ (R07765, EC 1.3.1.9). Catalysed by enoyl-[acyl-carrier protein] reductase I: QTN59_13055.
* Malonyl-CoA <=> 3-Hydroxyhexadeca-4,6,8,10,12,14-hexaenoyl-[acp]. 8 Malonyl-CoA + 7 NADPH + 7 H+ + Acyl-carrier protein <=> 3-Hydroxyhexadeca-4,6,8,10,12,14-hexaenoyl-[acp] + 8 CoA + 8 CO2 + 6 H2O + 7 NADP+ (R11435). Catalysed by enediyne polyketide synthase: QTN59_00795.
* Propanoyl-CoA <=> Propanoyl phosphate. Propanoyl-CoA + Orthophosphate <=> Propanoyl phosphate + CoA (R00921, EC 2.3.1.8). Catalysed by phosphate acetyltransferase: pta.
* L-Glutamate <=> L-Glutamine. L-Glutamine + H2O <=> L-Glutamate + Ammonia (R00256, EC 6.3.5.5). Catalysed by carbamoyl-phosphate synthase large subunit: carB; carbamoyl-phosphate synthase small subunit: carA.
* 2-Oxoglutaramate <=> 2-Oxoglutarate. 2-Oxoglutaramate + H2O <=> 2-Oxoglutarate + Ammonia (R00269, EC 3.5.1.3). Catalysed by omega-amidase: rfaE2 (QTN59_02440).
* L-Glutamate <=> D-Glutamate (R00260, EC 5.1.1.3). Catalysed by glutamate racemase: murI (QTN59_02400).
* 2-Oxoglutarate <=> L-Glutamate. 2 L-Glutamate + NADP+ <=> L-Glutamine + 2-Oxoglutarate + NADPH + H+ (R00114, EC 1.4.1.13). Catalysed by glutamate synthase (NADPH) large chain: QTN59_05080; glutamate synthase (NADPH) small chain: QTN59_14635.
* 2-Oxoglutarate <=> L-Glutamate. L-Glutamate + NAD+ + H2O <=> 2-Oxoglutarate + Ammonia + NADH + H+ (R00243, EC 1.4.1.3). Catalysed by glutamate dehydrogenase (NAD(P)+): QTN59_13710.
* (4R)-4-Hydroxy-2-oxoglutarate <=> L-erythro-4-Hydroxyglutamate. L-erythro-4-Hydroxyglutamate + 2-Oxoglutarate <=> (4R)-4-Hydroxy-2-oxoglutarate + L-Glutamate (R05052, EC 2.6.1.1). Catalysed by aspartate aminotransferase: QTN59_19175; aspartate aminotransferase: QTN59_10365.
* Glyoxylate <=> Glycolate. Glycolate + Acceptor <=> Glyoxylate + Reduced acceptor (R00476, EC 1.1.99.14). Catalysed by glycolate dehydrogenase FAD-linked subunit: QTN59_02855; glycolate dehydrogenase iron-sulfur subunit: QTN59_06590.
* L-Threonine <=> L-2-Amino-3-oxobutanoic acid. L-Threonine + NAD+ <=> L-2-Amino-3-oxobutanoic acid + NADH + H+ (R01465, EC 1.1.1.103). Catalysed by threonine 3-dehydrogenase: QTN59_16855.
* Ammonia <=> Hydroxylamine. Ammonia + NAD+ + H2O <=> Hydroxylamine + NADH + H+ (R00143, EC 1.7.99.1). Catalysed by hydroxylamine reductase: hcp (QTN59_07925).
* Acetate <=> Acetyl adenylate. ATP + Acetate <=> Diphosphate + Acetyl adenylate (R00316, EC 6.2.1.1). Catalysed by acetyl-CoA synthetase: acs.
* Acetyl adenylate <=> Acetyl-CoA. Acetyl adenylate + CoA <=> AMP + Acetyl-CoA (R00236, EC 6.2.1.1). Catalysed by acetyl-CoA synthetase: acs.
* L-Cysteate <=> 3-Sulfopyruvate. L-Cysteate + 2-Oxoglutarate <=> 3-Sulfopyruvate + L-Glutamate (R02433, EC 2.6.1.1). Catalysed by aspartate aminotransferase: QTN59_19175; aspartate aminotransferase: QTN59_10365.
* D-Alanine <=> D-Alanyl-D-alanine. ATP + 2 D-Alanine <=> ADP + Orthophosphate + D-Alanyl-D-alanine (R01150, EC 6.3.2.4). Catalysed by D-alanine-D-alanine ligase: QTN59_20265.
* 3-Sulfinylpyruvate <=> 3-Sulfino-L-alanine. 3-Sulfino-L-alanine + 2-Oxoglutarate <=> 3-Sulfinylpyruvate + L-Glutamate (R02619, EC 2.6.1.1). Catalysed by aspartate aminotransferase: QTN59_19175; aspartate aminotransferase: QTN59_10365.
* L-Cysteine + [Enzyme]-cysteine <=> [Enzyme]-S-sulfanylcysteine. [Enzyme]-cysteine + L-Cysteine <=> [Enzyme]-S-sulfanylcysteine + L-Alanine (R07460, EC 2.8.1.7). Catalysed by cysteine desulfurase: nifS (QTN59_08260).
* Mercaptopyruvate <=> L-Cysteine. L-Cysteine + 2-Oxoglutarate <=> Mercaptopyruvate + Glutamate (R00896, EC 2.6.1.1). Catalysed by aspartate aminotransferase: QTN59_19175; aspartate aminotransferase: QTN59_10365.
* Oxaloacetate <=> L-Aspartate. L-Aspartate + H2O + Oxygen <=> Oxaloacetate + Ammonia + Hydrogen peroxide (R00357, EC 1.4.3.16). Catalysed by L-aspartate oxidase: nadB.
* 5'-Methylthioadenosine <=> 5'-S-Methyl-5'-thioinosine. 5'-Methylthioadenosine + H2O <=> 5'-S-Methyl-5'-thioinosine + Ammonia (R09660, EC 3.5.4.31). Catalysed by 5-methylthioadenosine/S-adenosylhomocysteine deaminase: QTN59_01025, QTN59_08365.
* L-Phenylalanine <=> 2-Phenylacetamide. L-Phenylalanine + Oxygen <=> 2-Phenylacetamide + CO2 (R00698, EC 1.11.1.21). Catalysed by catalase-peroxidase: katG (QTN59_15310).
* 4-Coumaryl alcohol <=> p-Hydroxyphenyl lignin (R04007, EC 1.11.1.21). Catalysed by catalase-peroxidase: katG.
* Coniferyl alcohol <=> Guaiacyl lignin (R02596, EC 1.11.1.21). Catalysed by catalase-peroxidase: katG.
* Sinapyl alcohol <=> Syringyl lignin (R03919, EC 1.11.1.21). Catalysed by catalase-peroxidase: katG.
* Itaconate <=> Itaconyl-CoA. ATP + Itaconate + CoA <=> ADP + Orthophosphate + Itaconyl-CoA (R02404, EC 6.2.1.5). Catalysed by succinyl-CoA synthetase alpha subunit: sucD; succinyl-CoA synthetase beta subunit: sucC.
* D-Fructose 6-phosphate <=> D-Fructose 1,6-bisphosphate. Diphosphate + D-Fructose 6-phosphate <=> Orthophosphate + D-Fructose 1,6-bisphosphate (R00764, EC 2.7.1.90). Catalysed by ATP-dependent phosphofructokinase / diphosphate-dependent phosphofructokinase: QTN59_20650.
* GTP <=> Guanosine 3'-diphosphate 5'-triphosphate. ATP + GTP <=> AMP + Guanosine 3'-diphosphate 5'-triphosphate (R00429, EC 2.7.6.5). Catalysed by GTP diphosphokinase / guanosine-3',5'-bis(diphosphate) 3'-diphosphatase: QTN59_00515, QTN59_11610.
* Guanosine 3'-diphosphate 5'-triphosphate <=> Guanosine 3',5'-bis(diphosphate). Guanosine 3'-diphosphate 5'-triphosphate + H2O <=> Guanosine 3',5'-bis(diphosphate) + Orthophosphate (R03409, EC 3.6.1.11, 3.6.1.40). Catalysed by exopolyphosphatase / guanosine-5'-triphosphate,3'-diphosphate pyrophosphatase: ppx (QTN59_17695).
* Guanosine 3',5'-bis(diphosphate) <=> GDP. Guanosine 3',5'-bis(diphosphate) + H2O <=> GDP + Diphosphate (R00336, EC 3.1.7.2). Catalysed by GTP diphosphokinase / guanosine-3',5'-bis(diphosphate) 3'-diphosphatase: QTN59_00515, QTN59_11610.
* GTP <=> 3',5'-Cyclic GMP. GTP <=> 3',5'-Cyclic GMP + Diphosphate (R00434, EC 4.6.1.1). Catalysed by adenylate cyclase: QTN59_03255, QTN59_08675, QTN59_11475, QTN59_19150.
* Guanine <=> GMP. GMP + Diphosphate <=> Guanine + 5-Phospho-alpha-D-ribose 1-diphosphate (R01229, EC 2.4.2.8). Catalysed by hypoxanthine phosphoribosyltransferase: hpt (QTN59_09335).
* Xanthine <=> Xanthosine 5'-phosphate. Xanthosine 5'-phosphate + Diphosphate <=> Xanthine + 5-Phospho-alpha-D-ribose 1-diphosphate (R02142, EC 2.4.2.8). Catalysed by hypoxanthine phosphoribosyltransferase: hpt.
* Xanthosine <=> Xanthine. Xanthosine + Orthophosphate <=> Xanthine + alpha-D-Ribose 1-phosphate (R02297, EC 2.4.2.1). Catalysed by purine-nucleoside phosphorylase: QTN59_01020; purine/pyrimidine-nucleoside phosphorylase: QTN59_00735.
* dGTP <=> dGMP. dGTP + H2O <=> dGMP + Diphosphate (R01855, EC 3.6.1.-). Catalysed by XTP/dITP diphosphohydrolase: QTN59_14335.
* dGTP <=> Deoxyguanosine. dGTP + H2O <=> Deoxyguanosine + Triphosphate (R01856, EC 3.1.5.1). Catalysed by dGTPase: QTN59_06875, QTN59_07155.
* Deoxyguanosine <=> Guanine. Deoxyguanosine + Orthophosphate <=> Guanine + 2-Deoxy-D-ribose 1-phosphate (R01969, EC 2.4.2.1). Catalysed by purine-nucleoside phosphorylase: QTN59_01020.
* Dihydrofolate <=> Folate. Dihydrofolate + NAD+ <=> Folate + NADH + H+ (R02235, EC 1.5.1.3). Catalysed by dihydrofolate reductase: QTN59_20525.
* Folate <=> Tetrahydrofolate. Tetrahydrofolate + 2 NAD+ <=> Folate + 2 NADH + 2 H+ (R00937, EC 1.5.1.3). Catalysed by dihydrofolate reductase: QTN59_20525.
* Folinic acid <=> 5,10-Methenyltetrahydrofolate. ATP + Folinic acid + H+ <=> ADP + Orthophosphate + 5,10-Methenyltetrahydrofolate (R02301, EC 6.3.3.2). Catalysed by 5-formyltetrahydrofolate cyclo-ligase: QTN59_21055.
* Tetrahydrofolate <=> 10-Formyltetrahydrofolate. L-Methionyl-tRNA + 10-Formyltetrahydrofolate <=> Tetrahydrofolate + N-Formylmethionyl-tRNA (R03940, EC 2.1.2.9). Catalysed by methionyl-tRNA formyltransferase: fmt (QTN59_17055).
* Tetrahydrofolate <=> 5,10-Methenyltetrahydrofolate. 5'-Phosphoribosylglycinamide + 5,10-Methenyltetrahydrofolate + H2O <=> 5'-Phosphoribosyl-N-formylglycinamide + Tetrahydrofolate (R04326, EC 2.1.2.2). Catalysed by phosphoribosylglycinamide formyltransferase 1: QTN59_14600.
* Folate <=> Tetrahydrofolate. Tetrahydrofolate + 2 NADP+ <=> Folate + 2 NADPH + 2 H+ (R00940, EC 1.5.1.3). Catalysed by dihydrofolate reductase: QTN59_20525.
* Dihydrofolate <=> Folate. Dihydrofolate + NADP+ <=> Folate + NADPH + H+ (R02236, EC 1.5.1.3). Catalysed by dihydrofolate reductase: QTN59_20525.
* Hydrogen sulfide <=> Thiosulfate. Thiosulfate + Menaquinol <=> Sulfite + Hydrogen sulfide + Menaquinone (R10149, EC 1.8.5.5). Catalysed by thiosulfate reductase / polysulfide reductase chain A: QTN59_06890, QTN59_13425.
* Adenosine <=> Adenine. Adenosine + Orthophosphate <=> Adenine + alpha-D-Ribose 1-phosphate (R01561, EC 2.4.2.1). Catalysed by purine-nucleoside phosphorylase: QTN59_01020; purine-nucleoside/S-methyl-5'-thioadenosine phosphorylase / adenosine deaminase: pgeF; purine/pyrimidine-nucleoside phosphorylase: QTN59_00735.
* ATP <=> 3',5'-Cyclic AMP. ATP <=> 3',5'-Cyclic AMP + Diphosphate (R00089, EC 4.6.1.1). Catalysed by adenylate cyclase: QTN59_03255, QTN59_08675, QTN59_11475, QTN59_19150.
* dADP <=> dAMP. ATP + dAMP <=> ADP + dADP (R01547, EC 2.7.4.3). Catalysed by adenylate kinase: QTN59_09235, QTN59_19650.
* Deoxyadenosine <=> Adenine. Deoxyadenosine + Orthophosphate <=> Adenine + 2-Deoxy-D-ribose 1-phosphate (R02557, EC 2.4.2.1). Catalysed by purine-nucleoside phosphorylase: QTN59_01020.
* Cob(I)yrinate a,c diamide <=> Adenosyl cobyrinate a,c diamide. Cob(I)yrinate a,c diamide + ATP <=> Adenosyl cobyrinate a,c diamide + Triphosphate (R05220, EC 2.5.1.17). Catalysed by cob(I)alamin adenosyltransferase: cobO.
* 5-Methoxybenzimidazole <=> 5-Methoxy-6-methylbenzimidazole (R12855). Catalysed by 5-methoxybenzimidazole methyltransferase: QTN59_06910.
* Hypoxanthine <=> Adenine. Adenine + H2O <=> Hypoxanthine + Ammonia (R01244, EC 3.5.4.2). Catalysed by adenine deaminase: ade (QTN59_20175).
* Hypoxanthine <=> Deoxyinosine. Deoxyinosine + Orthophosphate <=> Hypoxanthine + 2-Deoxy-D-ribose 1-phosphate (R02748, EC 2.4.2.1). Catalysed by purine-nucleoside phosphorylase: QTN59_01020.
* IMP <=> Hypoxanthine. IMP + Diphosphate <=> Hypoxanthine + 5-Phospho-alpha-D-ribose 1-diphosphate (R01132, EC 2.4.2.8). Catalysed by hypoxanthine phosphoribosyltransferase: hpt.
* Dimethylallyl diphosphate <=> tRNA containing 6-isopentenyladenosine. Dimethylallyl diphosphate + tRNA adenine <=> Diphosphate + tRNA containing 6-isopentenyladenosine (R01122, EC 2.5.1.75). Catalysed by tRNA dimethylallyltransferase: miaA (QTN59_02715).
* D-Fructose <=> D-Fructose 6-phosphate. ATP + D-Fructose <=> ADP + D-Fructose 6-phosphate (R00760, EC 2.7.1.4). Catalysed by fructokinase: QTN59_06835.
* D-Fructose 1-phosphate <=> Glycerone phosphate. D-Fructose 1-phosphate <=> Glycerone phosphate + D-Glyceraldehyde (R02568, EC 4.1.2.13). Catalysed by fructose-bisphosphate aldolase, class II: QTN59_06705.
* beta-D-Glucose <=> beta-D-Glucose 6-phosphate. ATP + beta-D-Glucose <=> ADP + beta-D-Glucose 6-phosphate (R01600, EC 2.7.1.2). Catalysed by glucokinase: QTN59_04445.
* CTP <=> CMP. CTP + H2O <=> CMP + Diphosphate (R00515, EC 3.6.1.-). Catalysed by nucleoside triphosphate pyrophosphatase: QTN59_19935.
* Cytidine <=> Cytosine. Cytidine + Orthophosphate <=> Cytosine + alpha-D-Ribose 1-phosphate (R02296, EC 2.4.2.2). Catalysed by purine/pyrimidine-nucleoside phosphorylase: QTN59_00735.
* CMP <=> Cytidine. ATP + Cytidine <=> ADP + CMP (R00513, EC 2.7.1.48). Catalysed by uridine kinase: QTN59_09060.
* CMP <=> Cytidine. UTP + Cytidine <=> UDP + CMP (R00516). Catalysed by uridine kinase: QTN59_09060.
* CMP <=> Cytidine. GTP + Cytidine <=> GDP + CMP (R00517, EC 2.7.1.48). Catalysed by uridine kinase: QTN59_09060.
* CMP <=> Cytidine. dATP + Cytidine <=> dADP + CMP (R01548). Catalysed by uridine kinase: QTN59_09060.
* CMP <=> Cytidine. dGTP + Cytidine <=> dGDP + CMP (R02091). Catalysed by uridine kinase: QTN59_09060.
* CMP <=> Cytidine. dCTP + Cytidine <=> dCDP + CMP (R02371). Catalysed by uridine kinase: QTN59_09060.
* CMP <=> Cytidine. dUTP + Cytidine <=> dUDP + CMP (R02372). Catalysed by uridine kinase: QTN59_09060.
* CDP <=> CMP. ATP + CMP <=> ADP + CDP (R00512, EC 2.7.4.25). Catalysed by CMP/dCMP kinase: cmk (QTN59_17135).
* dCTP <=> dCMP. dCTP + H2O <=> dCMP + Diphosphate (R01668, EC 3.6.1.12). Catalysed by dCTP diphosphatase: QTN59_17885.
* dCTP <=> dUTP. dCTP + H2O <=> dUTP + Ammonia (R02325, EC 3.5.4.13). Catalysed by dCTP deaminase: dcd (QTN59_11420).
* dUDP <=> dUMP. ATP + dUMP <=> ADP + dUDP (R02098, EC 2.7.4.9). Catalysed by dTMP kinase: tmk.
* dUMP <=> dCMP. dCMP + H2O <=> dUMP + Ammonia (R01663, EC 3.5.4.12). Catalysed by dCMP deaminase: QTN59_07850.
* L-Lysine <=> (3S)-3,6-Diaminohexanoate (R00461, EC 5.4.3.2). Catalysed by lysine 2,3-aminomutase: QTN59_03850, ablA (QTN59_06025).
* L-Serine <=> 5,10-Methylenetetrahydromethanopterin. L-Serine + 5,6,7,8-Tetrahydromethanopterin <=> 5,10-Methylenetetrahydromethanopterin + Glycine + H2O (R09099, EC 2.1.2.1). Catalysed by glycine hydroxymethyltransferase: glyA.
* N-Acetyl-D-glucosamine <=> N-Acetyl-alpha-D-glucosamine 1-phosphate. N-Acetyl-D-glucosamine + ATP <=> N-Acetyl-alpha-D-glucosamine 1-phosphate + ADP (R08968, EC 2.7.1.162, 2.7.1.-). Catalysed by N-acetylmuramate 1-kinase: QTN59_01260.
* Chitobiose <=> N-Acetyl-D-glucosamine. Chitobiose + H2O <=> 2 N-Acetyl-D-glucosamine (R00022, EC 3.2.1.52). Catalysed by beta-N-acetylhexosaminidase: nagZ (QTN59_07335).

The pathway described above: Metabolic pathways - Candidatus Electrothrix communis
KEGG pathway ecom01100
